One subsystem of Path2Models BMID000000141838, a genome-scale metabolic model of Geodermatophilus obscurus (strain ATCC 25078 / DSM 43160 / JCM 3152 / G-20): 6 reactions and 11 genes.
The model assigns no subsystems; reactions are grouped by the KEGG pathway of their KEGG reaction, so a group may be only a fragment of its pathway. Arrows are two-way because the pipeline did not curate directions.

1. L-ribulose-5-phosphate 4-epimerase, EC 5.1.3.4
   D-xylulose 5-phosphate(2-) <-> L-ribulose 5-phosphate(2-)  (intracellular)
   Genes: Gobs_0243 or MetaCyc_GI00_249_MONOMER

2. UDP-glucose:NAD+ 6-oxidoreductase, EC 1.1.1.22
   H2O + UDP-D-glucose(2-) + 2 NAD(+) <-> 3 H(+) + 2 NADH(2-) + UDP-alpha-D-glucuronate(3-)  (intracellular)
   Genes: Gobs_0421 or Gobs_0912 or MetaCyc_GI00_428_MONOMER or MetaCyc_GI00_929_MONOMER

3. D-Glucarate hydro-lyase, EC 4.2.1.40
   H2O + 5-dehydro-4-deoxy-D-glucarate(2-) <-> D-glucarate  (intracellular)
   Genes: Gobs_2393 or MetaCyc_GI00_2421_MONOMER

4. D-glucarate hydro-lyase, EC 4.2.1.40
   H2O + 2-dehydro-3-deoxy-D-glucarate(2-) <-> D-glucarate  (intracellular)
   Genes: Gobs_2393

5. 5-Dehydro-4-deoxy-D-glucarate hydro-lyase (decarboxylating), EC 4.2.1.41
   H(+) + 5-dehydro-4-deoxy-D-glucarate(2-) <-> CO(2) + H2O + 2,5-dioxopentanoate  (intracellular)
   Genes: Gobs_2392 or MetaCyc_GI00_2420_MONOMER

6. 2,5-dioxopentanoate:NADP+ 5-oxidoreductase, EC 1.2.1.-, 1.2.1.26, 1.2.1.3
   H2O + NADP(+) + 2,5-dioxopentanoate <-> 2 H(+) + 2-oxoglutarate + NADPH  (intracellular)
   Genes: MetaCyc_GI00_2857_MONOMER

Genes: Gobs_0243, MetaCyc_GI00_249_MONOMER, Gobs_0421, Gobs_0912, MetaCyc_GI00_428_MONOMER, MetaCyc_GI00_929_MONOMER, Gobs_2393, MetaCyc_GI00_2421_MONOMER, Gobs_2392, MetaCyc_GI00_2420_MONOMER, MetaCyc_GI00_2857_MONOMER

Subsystem: Ascorbate and aldarate metabolism